Mannose type O-glycan biosynthesis - Brachybacterium sp. NBEC-018
KEGG pathway brha00515
Organism: Brachybacterium sp. NBEC-018 (Prokaryotes > Bacteria > Actinomycetota > Brachybacterium)
Genes are placed on KEGG's reference pathway by orthology. The organism may not use every step.
Only part of this genome's gene assignments is listed here.
Class: Metabolism > Glycan biosynthesis and metabolism

Reactions
- Dolichyl phosphate D-mannose + [Protein]-L-serine => (Man)1 (Ser/Thr)1. Dolichyl phosphate D-mannose + [Protein]-L-serine <=> Dolichyl phosphate + G13027 (R07620, EC 2.4.1.109). Catalysed by dolichyl-phosphate-mannose-protein mannosyltransferase: NLU66_13360.
